Terpenoid backbone biosynthesis in Escherichia coli KTE84
Subsystem of AGORA2 Escherichia coli KTE84, a genome-scale metabolic model of Escherichia coli KTE84, version 2.01. It holds 20 reactions and 16 genes.

reaction | equation | compartment | EC | gene rule | PMID
1-deoxy-D-xylulose 5-phosphate synthase | Glyceraldehyde 3-phosphate + proton + Pyruvate => Carbon dioxide + 1-deoxy-D-xylulose 5-phosphate | cytosol | 4.1.3.37 | 1182690.3.965.peg | -
1-deoxy-D-xylulose reductoisomerase, reversible | 1-deoxy-D-xylulose 5-phosphate + proton + Nicotinamide adenine dinucleotide phosphate - reduced <=> 2-C-methyl-D-erythritol 4-phosphate + Nicotinamide adenine dinucleotide phosphate | cytosol | 1.1.1.267 | A1W3_RS17740 or WP_000811913.1 | -
2-C-methyl-D-erythritol 4-phosphate cytidylyltransferase | 2-C-methyl-D-erythritol 4-phosphate + CTP + proton => 4-(cytidine 5-diphospho)-2-C-methyl-D-erythritol + Diphosphate | cytosol | 2.7.7.60 | A1W3_RS05850 or WP_000246149.1 | -
4-(cytidine 5-diphospho)-2-C-methyl-D-erythritol kinase | 4-(cytidine 5-diphospho)-2-C-methyl-D-erythritol + ATP => 2-phospho-4-(cytidine 5-diphospho)-2-C-methyl-D-erythritol + ADP + proton | cytosol | 2.7.1.148 | A1W3_RS12875 | -
2-C-methyl-D-erythritol 2,4-cyclodiphosphate synthase | 2-phospho-4-(cytidine 5-diphospho)-2-C-methyl-D-erythritol => 2-C-methyl-D-erythritol 2,4-cyclodiphosphate + CMP | cytosol | 4.6.1.12 | WP_001219237.1 or A1W3_RS05855 | -
2C-methyl-D-erythritol 2,4 cyclodiphosphate dehydratase | 2-C-methyl-D-erythritol 2,4-cyclodiphosphate + Nicotinamide adenine dinucleotide - reduced => 1-hydroxy-2-methyl-2-(E)-butenyl 4-diphosphate + Water + Nicotinamide adenine dinucleotide | cytosol | 1.17.7.1 | A1W3_RS06920 | -
1-hydroxy-2-methyl-2-(E)-butenyl 4-diphosphate reductase (dmpp) | 1-hydroxy-2-methyl-2-(E)-butenyl 4-diphosphate + proton + Nicotinamide adenine dinucleotide - reduced => Dimethylallyl diphosphate + Water + Nicotinamide adenine dinucleotide | cytosol | 1.17.1.2 | WP_001166400.1 or A1W3_RS18480 | -
Dimethylallyl-diphosphate:aspulvinone-E dimethylallyltransferase | Aspulvinone E + 2 Dimethylallyl diphosphate <=> Aspulvinone H + 2 Diphosphate | cytosol | - | A1W3_RS20310 | -
4-hydroxy-3-methylbut-2-enyl diphosphate reductase (NADP), reversible | 1-hydroxy-2-methyl-2-(E)-butenyl 4-diphosphate + proton + Nicotinamide adenine dinucleotide phosphate - reduced <=> Dimethylallyl diphosphate + Water + Nicotinamide adenine dinucleotide phosphate | cytosol | 1.17.1.2 | WP_001166400.1 or A1W3_RS18480 | -
dimethylallyl-diphosphate:leachianone-G 2-dimethylallyltransferase | Dimethylallyl diphosphate + Leachianone G <=> Diphosphate + Sophoraflavanone G | cytosol | - | A1W3_RS19560 | -
dimethylallyl-diphosphate:naringenin 8-dimethylallyltransferase | Dimethylallyl diphosphate + Naringenin <=> Flavaprenin + Diphosphate | cytosol | - | A1W3_RS20935 | -
1-hydroxy-2-methyl-2-(E)-butenyl 4-diphosphate reductase (ipdp) | 1-hydroxy-2-methyl-2-(E)-butenyl 4-diphosphate + proton + Nicotinamide adenine dinucleotide - reduced => Water + Isopentenyl diphosphate + Nicotinamide adenine dinucleotide | cytosol | 1.17.1.2 | WP_001166400.1 or A1W3_RS18480 | -
geranylgeranyltranstransferase | 2-trans,6-trans,10-trans-geranylgeranyl diphosphate(3-) + Isopentenyl diphosphate => all-trans-Pentaprenyl diphosphate + Diphosphate | cytosol | 2.5.1.81 | A1W3_RS03705 | -
trans-pentaprenyltranstransferase | Isopentenyl diphosphate + all-trans-Pentaprenyl diphosphate => all-trans-Hexaprenyl diphosphate + Diphosphate | cytosol | 2.5.1.90 | A1W3_RS03705 | -
trans-hexaprenyltranstransferase | all-trans-Hexaprenyl diphosphate + Isopentenyl diphosphate => all-trans-Heptaprenyl diphosphate + Diphosphate | cytosol | 2.5.1.30 | A1W3_RS03705 | -
all-trans-Heptaprenyltransferase | all-trans-Heptaprenyl diphosphate + Isopentenyl diphosphate => all-trans-Octaprenyl diphosphate + Diphosphate | cytosol | 2.5.1.90 | A1W3_RS03705 | -
prenyl transferase | Farnesyl diphosphate + 4 Isopentenyl diphosphate => all-trans-Heptaprenyl diphosphate + 4 Diphosphate | cytosol | 2.5.1.30 | - | -
isopentenyl-diphosphateNAD(P)+ oxidoreductase | 1-hydroxy-2-methyl-2-(E)-butenyl 4-diphosphate + proton + Nicotinamide adenine dinucleotide phosphate - reduced => Water + Isopentenyl diphosphate + Nicotinamide adenine dinucleotide phosphate | cytosol | 1.17.1.2 | WP_001166400.1 or A1W3_RS18480 | -
S-prenyl-L-cysteine:oxygen oxidoreductase | Water + O2 + Prenyl-L-cysteine => L-cysteine + Hydrogen peroxide + Prenal | cytosol | - | WP_001305659.1 | -
solanesyl-diphosphate:4-hydroxybenzoate nonaprenyltransferase | 4-hydroxybenzoate + all-trans-Nonaprenyl diphosphate; solanesyl diphosphate <=> Nonaprenyl-4-hydroxybenzoate + Diphosphate | cytosol | - | A1W3_RS20310 | -

Genes: A1W3_RS12875, A1W3_RS20310, WP_001166400.1, A1W3_RS18480, A1W3_RS17740, WP_000811913.1, 1182690.3.965.peg, A1W3_RS03705, A1W3_RS19560, A1W3_RS06920, WP_001219237.1, A1W3_RS05855, A1W3_RS05850, WP_000246149.1, A1W3_RS20935, WP_001305659.1